One subsystem of ecoli_k12 (kshitijtandon/fisabio-gapseq-workshop), a genome-scale metabolic model of an organism or community that the file does not name: 5 reactions and 2 genes.

- 2 S-Adenosyl-L-methionine + UroporphyrinogenIII <=> H+ + 2 S-Adenosyl-homocysteine + Precorrin 2 in the cytosol. S-Adenosyl-L-methionine:uroporphyrin-III C-methyltransferase (EC 2.1.1.107), encoded by NP_417827.1. KEGG R03194; MetaNetX MNXR105137.
- S-Adenosyl-L-methionine + UroporphyrinogenIII <=> H+ + S-Adenosyl-homocysteine + Precorrin 1 in the cytosol. S-adenosyl-L-methionine:uroporphyrinogen-III C-methyltransferase (EC 2.1.1.107), encoded by NP_417827.1. KEGG R07237; MetaNetX MNXR110922.
- S-Adenosyl-L-methionine + Precorrin 1 <=> S-Adenosyl-homocysteine + Precorrin 2 in the cytosol. S-adenosyl-L-methionine:precorrin-1 C-methyltransferase (EC 2.1.1.107), encoded by NP_417827.1. KEGG R07238; MetaNetX MNXR110923.
- 3 H+ + Precorrin 8 <=> Hydrogenobyrinate in the cytosol. Precorrin 8X 11,12-methylmutase (EC 5.4.99.61, 5.4.1.2), encoded by NP_417751.1.
- Cobalt-precorrin 8 => Cobyrinate in the cytosol. precorrin-8X methylmutase (EC 5.4.99.61, 5.4.1.2), encoded by NP_417751.1.

Genes: NP_417827.1, NP_417751.1

Subsystem: cob(II)yrinate a,c-diamide biosynthesis II (late cobalt incorporation)